AGORA2 Bacteroides sp 9 1 42FAA, a genome-scale metabolic model of Bacteroides sp 9 1 42FAA: subsystems with one or two reactions

Aminobenzoate degradation
1. 4-Nitrophenyl phosphate phosphohydrolase, EC 3.1.3.1, 3.1.3.2, 3.1.3.41
   4-nitrophenyl phosphate(2-) + H2O => H+ + phosphate + 4-Hydroxynitrobenzene, p-Nitrophenol  (cytosol)
   Genes: 457395.6.peg.1705 or 457395.6.peg.4183

Nucleotide salvage pathway
1. Adenine Phosphoribosyltransferase, EC 2.4.2.7, 2.4.2.8
   Adenine + 5-Phospho-alpha-D-ribose 1-diphosphate => AMP + Diphosphate  (cytosol)
   Genes: 457395.6.peg.3451

Phosphonate and phosphinate metabolism
1. 2 aminoethylphosphonate pyruvate transaminase, EC 2.6.1.37
   (2-Aminoethyl)phosphonate + Pyruvate => L-alanine + Phosphonoacetaldehyde  (cytosol)
   Genes: 457395.6.peg.1936

Glutathione metabolism
1. Alanyl Aminopeptidase (Cys-Gly), EC 3.4.11.1, 3.4.11.2, 3.4.11.23, 3.4.13.-, 3.4.13.18
   L-cysteinylglycine + H2O => L-cysteine + Glycine  (cytosol)
   Genes: 457395.6.peg.1083 or 457395.6.peg.2322 or 457395.6.peg.2701 or 457395.6.peg.3388 or 457395.6.peg.3836 or 457395.6.peg.685 or 457395.6.peg.685

Beta-alanine metabolism
1. Aspartate 1-Decarboxylase, EC 4.1.1.11, 4.1.1.15
   L-aspartate + H+ => beta-alanine + CO2  (cytosol)
   Genes: 457395.6.2128.peg

Benzoate degradation
1. 4-carboxymuconolactone decarboxylase, EC 4.1.1.44
   2-Carboxy-2,5-dihydro-5-oxofuran-2-acetate + H+ => 5-Oxo-4,5-dihydrofuran-2-acetate + CO2  (cytosol)
   Genes: 457395.6.peg.2965 or 457395.6.peg.83

Cholesterol metabolism
1. Dimethylallyltranstransferase, EC 2.5.1.1
   Dimethylallyl diphosphate + Isopentenyl diphosphate => Geranyl diphosphate + Diphosphate  (cytosol)
   Genes: 457395.6.peg.3457 or 457395.6.peg.3822
2. Geranyltranstransferase, EC 2.5.1.10
   Geranyl diphosphate + Isopentenyl diphosphate => Farnesyl diphosphate + Diphosphate  (cytosol)
   Genes: 457395.6.peg.3457 or 457395.6.peg.3822

Others
1. NG,NG-Dimethyl-L-arginine dimethylamidohydrolase, EC 3.5.3.18
   NG,NG-Dimethyl-L-arginine + H2O <=> L-citrulline + Dimethylamine  (cytosol)
   Genes: 457395.6.peg.2449
2. NADPH protein-disulfide oxidoreductase
   NADP+ + Protein dithiol <=> H+ + NADPH + Protein disulfide  (cytosol)
   Genes: 457395.6.peg.4112

Nucleotide sugar metabolism
1. Glucose-1-Phosphate Thymidylyltransferase, EC 2.7.7.24
   dTTP + D-Glucose 1-phosphate + H+ => dTDP-glucose(2-) + Diphosphate  (cytosol)
   Genes: 457395.6.peg.1599 or 457395.6.peg.225
2. DTDPglucose 4, 6-Dehydratase, EC 4.2.1.46
   dTDP-glucose(2-) => dTDP-4-dehydro-6-deoxy-alpha-D-glucose(2-) + H2O  (cytosol)
   Genes: 457395.6.peg.1602 or 457395.6.peg.263 or 457395.6.peg.2763 or 457395.6.peg.2842

Heparan sulfate degradation
1. B-galactosidase (Lactulose)
   H2O + Lactulose => D-Fructose + D-Galactose  (cytosol)
   Genes: 457395.6.1571_12.peg or 457395.6.3317_12.peg or 457395.6.3321_12.peg or 457395.6.3326_15.peg or 457395.6.616_12.peg

tRNA Charging
1. Glutamyl-tRNA synthetase, EC 6.1.1.17
   ATP + L-glutamate + tRNA (Glu) => AMP + L-Glutamyl-tRNA(Glu) + Diphosphate  (cytosol)
   Genes: 457395.6.peg.4165

Tetrahydrobiopterin metabolism
1. GTP Cyclohydrolase I, EC 3.5.4.16
   GTP + H2O => 7,8-dihydroneopterin 3-triphosphate(4-) + Formate + H+  (cytosol)
   Genes: 457395.6.3924_1.peg

Miscellaneous
1. Carboxylic Acid Dissociation, EC 4.2.1.1
   CO2 + H2O <=> H+ + Bicarbonate  (cytosol)
   Genes: 457395.6.peg.3005

Aminophosphonate metabolism
1. phosphonoacetaldehyde hydrolase, EC 3.11.1.1
   H2O + Phosphonoacetaldehyde => Acetaldehyde + phosphate  (cytosol)
   Genes: 457395.6.peg.1935

Lipoate metabolism
1. RE1944, EC 2.3.1.65
   ATP + Lipoate <=> lipoyl-AMP(1-) + Diphosphate  (cytosol)
   Genes: 457395.6.peg.4060

Sulfur metabolism
1. Sulfate adenyltransferase, EC 2.7.7.4
   ATP + GTP + H2O + sulfate => 5-adenylyl sulfate(2-) + GDP + phosphate + Diphosphate  (cytosol)
   Genes: 457395.6.peg.4582 and 457395.6.peg.4583
2. Thioredoxin reductase (EC 1.8.1.9)
   H+ + NADPH + Oxidized thioredoxin <=> NADP+ + Reduced thioredoxin  (cytosol)
   Genes: 457395.6.peg.3680

ROS detoxification
1. Superoxide Dismutase, EC 1.15.1.1
   2 H+ + 2 superoxide => Hydrogen peroxide + O2  (cytosol)
   Genes: 457395.6.peg.2563
2. hydrogen peroxide reductase (thioredoxin), EC 1.11.1.7
   Hydrogen peroxide + Reduced thioredoxin => 2 H2O + Oxidized thioredoxin  (cytosol)
   Genes: 457395.6.peg.2326 or 457395.6.peg.3082 or 457395.6.peg.3888

Zeatin biosynthesis
1. Thiazole tautomerase (TenI)
   2-[(2R,5Z)-2-Carboxy-4-methylthiazol-5(2H)-ylidene]ethyl phosphate <=> 4-Methyl-5-[2-(phosphonooxy)ethyl]-1,3-thiazole-2-carboxylate  (cytosol)
   Genes: 457395.6.2551_3.peg